Propanoate metabolism in an organism or community that the file does not name
Subsystem of SRR9206397.asm1 (Gibbons-Lab/2021_microbiome_course_data), a genome-scale metabolic model of an organism or community that the file does not name. It holds 4 reactions and 4 genes.
The model file names no subsystems; reactions are grouped by the subsystem or pathway that their identifiers have in BiGG, VMH, KEGG or MetaCyc, so a group may be only a fragment of its pathway.

1. Acetyl-CoA synthase (propionate) (ACS2), EC 6.2.1.17
   ATP + CoA + Propionate (n-C3:0) => AMP + Propanoyl-CoA + Diphosphate  (cytosol)
   Genes: k141_49_95

2. PACPT_1
   CoA + Propionyladenylate <=> AMP + Propanoyl-CoA  (cytosol)
   Genes: k141_49_95

3. Propionyl-CoA carboxylase (PPCOAC), EC 6.4.1.3
   ATP + Bicarbonate + Propanoyl-CoA => ADP + H+ + (S)-Methylmalonyl-CoA + Phosphate  (cytosol)
   Genes: k141_120_23 or k141_136_27 or k141_83_2

4. APAT_1
   ATP + Propionate (n-C3:0) <=> Propionyladenylate + Diphosphate  (cytosol)
   Genes: k141_49_95